# Phosphatidylcholine Biosynthesis PC(24:0/14:0) (SMP0150480, PW152149)

Organism: Bos taurus
Category: Metabolite Pathway / Metabolic
Propagated by homology from SMP0014998

## Description
Phosphatidylcholines (PC) are a class of phospholipids that incorporate a phosphocholine headgroup into a diacylglycerol backbone. They are the most abundant phospholipid in eukaryotic cell membranes and has both structural and signalling roles. In eukaryotes, there exist two phosphatidylcholine biosynthesis pathways: the Kennedy pathway and the methylation pathway. The Kennedy pathway begins with the direct phosphorylation of free choline into phosphocholine followed by conversion into CDP-choline and subsequently phosphatidylcholine. It is the major synthesis route in animals. The methylation pathway involves the 3 successive methylations of phosphatidylethanolamine to form phosphatidylcholine. The first reaction of the Kennedy pathway involves the cytosol-localized enzyme choline/ethanolamine kinase catalyzing the conversion of choline into phosphocholine. Second, choline-phosphate cytidylyltransferase, localized to the endoplasmic reticulum membrane, catalyzes the conversion of phosphocholine to CDP-choline. Last, choline/ethanolaminephosphotransferase catalyzes phosphatidylcholine biosynthesis from CDP-choline. It requires either magnesium or manganese ions as cofactors. A parallel Kennedy pathway forms phosphatidylethanolamine from ethanolamine - the only difference being a different enzyme, ethanolamine-phosphate cytidylyltransferase, catalyzing the second step. Phosphatidylethanolamine is also synthesized from phosphatidylserine in the mitochondrial membrane by phosphatidylserine decarboxylase. Phosphatidylethanolamine funnels into the methylation pathway in which phosphatidylethanolamine N-methyltransferase (PEMT) then catalyzes three sequential N-methylation steps to convert phosphatidylethanolamine to phosphatidylcholine. PEMT uses S-adenosyl-L-methionine as a methyl donor.

## Reactions among these elements
1. Ethanolamine + Adenosine triphosphate => O-Phosphoethanolamine + Adenosine diphosphate + Hydrogen Ion; enzyme: Choline/ethanolamine kinase
2. Cytidine triphosphate + O-Phosphoethanolamine => Pyrophosphate + CDP-ethanolamine; enzyme: Ethanolamine-phosphate cytidylyltransferase (PCYT2)
3. CDP-ethanolamine + DG(24:0/14:0/0:0) => Cytidine monophosphate + PE(24:0/14:0); enzyme: Choline/ethanolaminephosphotransferase
4. S-Adenosylmethionine + PE(24:0/14:0) => S-Adenosylhomocysteine + PE-NMe(24:0/14:0); enzyme: Phosphatidylethanolamine N-methyltransferase
5. PE-NMe(24:0/14:0) + S-Adenosylmethionine => PE-NMe2(24:0/14:0) + S-Adenosylhomocysteine; enzyme: Phosphatidylethanolamine N-methyltransferase
6. S-Adenosylmethionine + PE-NMe2(24:0/14:0) => S-Adenosylhomocysteine + PC(24:0/14:0); enzyme: Phosphatidylethanolamine N-methyltransferase
7. Choline + Adenosine triphosphate => Phosphorylcholine + Adenosine diphosphate; enzyme: Choline/ethanolamine kinase
8. Phosphorylcholine + Cytidine triphosphate + Hydrogen Ion => CDP-Choline + Pyrophosphate; enzyme: Choline-phosphate cytidylyltransferase (PCYT2)
9. CDP-Choline + DG(24:0/14:0/0:0) => Cytidine monophosphate + Hydrogen Ion + PC(24:0/14:0); enzyme: Choline/ethanolaminephosphotransferase
10. Phosphorylcholine => CDP-Choline; enzyme: Choline-phosphate cytidylyltransferase A (PCYT2)
11. PS(24:0/14:0) => PE(24:0/14:0) + Carbon dioxide; enzyme: Phosphatidylserine decarboxylase

## Proteins
Ethanolamine-phosphate cytidylyltransferase (PCYT2, Q5EA75); Phosphatidylethanolamine N-methyltransferase (PEMT, Q7YRH6); Choline-phosphate cytidylyltransferase; Choline/ethanolamine kinase; Choline/EthanolaminePhosphoTransferase

## Genes in the diagram
CHKA, CHPT1

## Metabolites
Adenosine diphosphate; Adenosine triphosphate; Carbon dioxide; CDP-Choline; CDP-ethanolamine; Choline; Cytidine monophosphate; Cytidine triphosphate; DG(24:0/14:0/0:0); Ethanolamine; Hydrogen Ion; O-Phosphoethanolamine; PC(24:0/14:0); PE(24:0/14:0); PE-NMe(24:0/14:0); PE-NMe2(24:0/14:0); Phosphorylcholine; PS(24:0/14:0); Pyrophosphate; S-Adenosylhomocysteine; S-Adenosylmethionine

## References
PMID 16305752, PMID 19393038, PMID 6859873